One subsystem of AGORA2 Proteus mirabilis WGLW6, a genome-scale metabolic model of Proteus mirabilis WGLW6, version 2.01: 15 reactions and 11 genes.
Reactions are grouped by the subsystem they have in other AGORA2 strains.

1. adenosylcobinamide-phosphate synthase, EC 6.3.1.10
   adenosyl-cobyric acid + 1-Aminopropan-2-ol + ATP -> Adenosyl cobinamide + ADP + H+ + phosphate  (cytoplasm)
   Genes: 1125694.3.861.peg

2. Adenosyl cobinamide kinase, EC 2.7.1.156
   Adenosyl cobinamide + ATP -> Adenosyl cobinamide phosphate + ADP + H+  (cytoplasm)

3. Adenosyl cobinamide phosphate guanyltransferase, EC 2.7.1.156
   Adenosyl cobinamide phosphate + GTP + H+ -> Adenosine-GDP-cobinamide + Diphosphate  (cytoplasm)

4. Adenosylcobalamin 5-phosphate synthase, EC 3.1.3.73
   Adenosine-GDP-cobinamide + N1-(alpha-D-ribosyl)-5,6-dimethylbenzimidazole -> Adenosylcobalamin + GMP + H+  (cytoplasm)

5. Cobinamide adenyltransferase, EC 2.5.1.17
   ATP + Cobinamide + H+ <-> Adenosyl cobinamide + triphosphate(5-)  (cytoplasm)
   Genes: HMPREF1311_RS06390

6. adenosylcobinamide-phosphate synthase, EC 6.3.1.10
   adenosyl-cobyric acid + D-1-Aminopropan-2-ol O-phosphate + ATP -> Adenosyl cobinamide phosphate + ADP + H+ + phosphate  (cytoplasm)
   Genes: 1125694.3.861.peg

7. cobaltochelatase, EC 6.6.1.2
   ATP + Co2+ + H2O + Hydrogenobyrinate a,c diamide -> ADP + Cob(II)yrinate a,c diamide + 3 H+ + phosphate  (cytoplasm)
   Genes: 1125694.3.3035_44.peg

8. Oxygen Independent coproporphyrinogen-III oxidase, EC 1.3.99.22
   2 S-Adenosyl-L-methionine + Coproporphyrinogen III -> 2 CO2 + 2 5-Deoxyadenosine + 2 L-methionine + Protoporphyrinogen IX  (cytoplasm)
   Genes: HMPREF1311_RS13465

9. protoporphyrinogen oxidase (anaerobic), EC 1.3.3.4
   3 Fumarate + Protoporphyrinogen IX -> Protoporphyrin + 3 Succinate  (cytoplasm)
   Genes: HMPREF1311_RS16050

10. cob(I)yrinic acid a,c-diamide adenosyltransferase, EC 2.5.1.17
   ATP + Cob(I)yrinate a,c diamide + H+ -> Adenosyl cobyrinate diamide + triphosphate(5-)  (cytoplasm)
   Genes: 1125694.3.1278_29.peg

11. alpha-ribazole 5-phosphate phosphatase, EC 3.1.3.-
   N1-(5-Phospho-alpha-D-ribosyl)-5,6-dimethylbenzimidazole + H2O -> phosphate + N1-(alpha-D-ribosyl)-5,6-dimethylbenzimidazole  (cytoplasm)

12. S adenosyl L methionine uroporphyrinogen III C methyltransferase
   S-Adenosyl-L-methionine + Uroporphyrinogen III <-> S-Adenosyl-L-homocysteine + H+ + Precorrin 1  (cytoplasm)
   Genes: HMPREF1311_RS10690 or HMPREF1311_RS07105

13. S adenosyl L methionine precorrin 1 C methyltransferase
   S-Adenosyl-L-methionine + Precorrin 1 <-> S-Adenosyl-L-homocysteine + dihydrosirohydrochlorin  (cytoplasm)
   Genes: HMPREF1311_RS07105 or HMPREF1311_RS10690

14. sirohydrochlorin dehydrogenase (NAD), EC 1.3.1.76, 2.1.1.107
   dihydrosirohydrochlorin + NAD+ -> H+ + NADH + sirohydrochlorin  (cytoplasm)
   Genes: 1125694.3.1423_1_2.peg or 1125694.3.1423_1_2.peg or 1125694.3.2138_1_2.peg or 1125694.3.2138_1_2.peg

15. sirohydrochlorin ferrochelatase, EC 2.1.1.107, 1.3.1.76, 4.99.1.4
   Fe2+ + sirohydrochlorin -> 3 H+ + Siroheme  (cytoplasm)
   Genes: HMPREF1311_RS07105 or WP_004248695.1 or HMPREF1311_RS10690

Subsystem: Vitamin B12 metabolism